Mannan Metabolism in an organism or community that the file does not name
Subsystem of SRR9221959.asm1 (Gibbons-Lab/2021_microbiome_course_data), a genome-scale metabolic model of an organism or community that the file does not name. It holds 6 reactions.
The model file names no subsystems; reactions are grouped by the subsystem or pathway that their identifiers have in BiGG, VMH, KEGG or MetaCyc, so a group may be only a fragment of its pathway.

- Galactomannan(n=4 repeat units mannose, alpha-1,4 man) + 3 H2O => D-Galactose + 3 D-Mannose in the cytosol. Hydrolysis of galactomannan, no gene assigned. MetaNetX MNXR99988.
- Galactomannan(n=6 repeat units mannose, alpha-1,4 man) + 5 H2O => 2 D-Galactose + 4 D-Mannose in the cytosol. Hydrolysis of galactomannan, no gene assigned. MetaNetX MNXR99990.
- Glucomannan (n=4 repeat units, glc beta-1,4 man) + 3 H2O => D-Glucose + 3 D-Mannose in the cytosol. Hydrolysis of glucomannan, no gene assigned. MetaNetX MNXR100181.
- Glucomannan (n=6 repeat units, glc beta-1,4 man) + 5 H2O => 2 D-Glucose + 4 D-Mannose in the cytosol. Hydrolysis of glucomannan, no gene assigned. MetaNetX MNXR100183.
- H2O + Mannotriose (beta-1,4) => D-Mannose + Mannobiose (beta-1,4) in the cytosol. Mannase, no gene assigned. MetaNetX MNXR101387.
- H2O + Mannobiose (beta-1,4) => 2 D-Mannose in the cytosol. Mannase, no gene assigned. MetaNetX MNXR101386.